Pentose phosphate pathway in Clostridium difficile NAP07
Subsystem of AGORA2 Clostridium difficile NAP07, a genome-scale metabolic model of Clostridium difficile NAP07, version 2.01. It holds 15 reactions and 21 genes.

reaction | equation | compartment | EC | gene rule | PMID
DRBK: Deoxyribokinase | ATP + 2-deoxy-D-ribose => 2-deoxy-D-ribose 5-phosphate(2-) + ADP + H+ | cytosol | 2.7.1.15 | 525258.3.peg.423 | -
DRPAr: 2-Deoxy-D-ribose-5-phosphate acetaldehyde-lyase | 2-deoxy-D-ribose 5-phosphate(2-) <=> Acetaldehyde + Glyceraldehyde 3-phosphate | cytosol | 4.1.2.4 | 525258.3.peg.2872 | -
EDA_R: 2-dehydro-3-deoxy-D-gluconate-6-phosphate | 2-Dehydro-3-deoxy-D-gluconate 6-phosphate <=> Glyceraldehyde 3-phosphate + Pyruvate | cytosol | 4.1.2.14 | 525258.3.692_1.peg | -
TALA: Transaldolase | Glyceraldehyde 3-phosphate + Sedoheptulose 7-phosphate <=> D-Erythrose 4-phosphate + D-Fructose 6-phosphate | cytosol | 2.2.1.2 | 525258.3.1020_41.peg or 525258.3.1749_41.peg | -
FBA3: Sedoheptulose 1,7-bisphosphate D-glyceraldehyde-3-phosphate-lyase | Sedoheptulose 1,7-bisphosphate <=> Dihydroxyacetone phosphate + D-Erythrose 4-phosphate | cytosol | 4.1.2.13 | 525258.3.peg.361 or 525258.3.peg.452 | -
TKT2: Transketolase | D-Erythrose 4-phosphate + D-xylulose 5-phosphate(2-) <=> D-Fructose 6-phosphate + Glyceraldehyde 3-phosphate | cytosol | 2.2.1.1 | 525258.3.1756_44.peg or 525258.3.1757_43.peg or 525258.3.518_43.peg or 525258.3.519_44.peg | -
TKT1: Transketolase | alpha-D-Ribose 5-phosphate + D-xylulose 5-phosphate(2-) <=> Glyceraldehyde 3-phosphate + Sedoheptulose 7-phosphate | cytosol | 2.2.1.1 | 525258.3.1756_44.peg or 525258.3.1757_43.peg or 525258.3.518_43.peg or 525258.3.519_44.peg | -
PFK_3: ATPSedoheptulose 7-phosphate 1-phosphotransferase | ATP + Sedoheptulose 7-phosphate => ADP + H+ + Sedoheptulose 1,7-bisphosphate | cytosol | 2.7.1.11 | 525258.3.peg.1016 or 525258.3.peg.964 | -
r0570: 2-Deoxy-D-Ribose 1-Phosphate 1, 5-Phosphomutase Ec:5.4.2.7 | 2-Deoxy-D-ribose 1-phosphate <=> 2-deoxy-D-ribose 5-phosphate(2-) | cytosol | 5.4.2.7 | 525258.3.peg.3158 | -
PPM: Phosphopentomutase | alpha-D-Ribose 1-phosphate <=> alpha-D-Ribose 5-phosphate | cytosol | 5.4.2.-, 5.4.2.2, 5.4.2.7 | 525258.3.peg.3158 | -
PRPPS: Phosphoribosylpyrophosphate Synthetase | ATP + alpha-D-Ribose 5-phosphate <=> AMP + H+ + 5-Phospho-alpha-D-ribose 1-diphosphate | cytosol | 2.7.6.1 | 525258.3.peg.576 | -
RPI: Ribose-5-Phosphate Isomerase | alpha-D-Ribose 5-phosphate <=> D-ribulose 5-phosphate(2-) | cytosol | 5.3.1.6 | 525258.3.1758_40.peg or 525258.3.540_40.peg | -
RPE: Ribulose 5-Phosphate 3-Epimerase | D-ribulose 5-phosphate(2-) <=> D-xylulose 5-phosphate(2-) | cytosol | 5.1.3.1 | 525258.3.peg.1017 or 525258.3.peg.1466 or 525258.3.peg.1759 | -
RBK: Ribokinase | ATP + D-ribose => ADP + H+ + alpha-D-Ribose 5-phosphate | cytosol | 2.7.1.15 | 525258.3.peg.423 | -
XYLK: Xylulokinase | ATP + D-xylulose => ADP + H+ + D-xylulose 5-phosphate(2-) | cytosol | 2.7.1.17 | 525258.3.peg.1064 | -

Genes: 525258.3.peg.423, 525258.3.peg.2872, 525258.3.692_1.peg, 525258.3.peg.361, 525258.3.peg.452, 525258.3.peg.1016, 525258.3.peg.964, 525258.3.peg.3158, 525258.3.peg.576, 525258.3.peg.1017, 525258.3.peg.1466, 525258.3.peg.1759, 525258.3.1758_40.peg, 525258.3.540_40.peg, 525258.3.1020_41.peg, 525258.3.1749_41.peg, 525258.3.1756_44.peg, 525258.3.1757_43.peg, 525258.3.518_43.peg, 525258.3.519_44.peg, 525258.3.peg.1064